2702.94 (emmamglass/Gardnerella_Pangenome): Peptidoglycan biosynthesis
Organism: Gardnerella vaginalis
7 reactions and 12 genes.
The model file names no subsystems; reactions are grouped by the subsystem or pathway that their identifiers have in BiGG, VMH, KEGG or MetaCyc, so a group may be only a fragment of its pathway.
Gene identifiers with a prefix, such as kak:Kalk_16375, appear to be sequence matches in KEGG and can belong to other species.

- Bactoprenyl diphosphate => Undecaprenyl-diphospho-N-acetylmuramoyl--N-acetylglucosamine-L-ala-D-glu-meso-2-6-diaminopimeloyl-D-ala-D-ala in the cytosol. [Poly-N-Acetyl-D-Glucosaminyl-(1->4)-(N-Acetyl-D-Muramoylpentapeptide)]-Diphosphoundecaprenol:[N-Acetyl-D-Glucosaminyl-(1->4)-N-Acetyl-D-Muramoylpentapeptide]-Diphosphoundecaprenol Polysaccharidetransferase (EC 2.4.1.129), encoded by kak:Kalk_16375 or rub:GBA63_00140 or mmaa:FR932_04695 or bbp:BBPR_0104 or cpy:Cphy_1337.
- Undecaprenyl-diphospho-N-acetylmuramoyl-L-alanyl-D-glutamyl-meso-2-6-diaminopimeloyl-D-alanyl-D-alanine + UDP-N-acetylglucosamine <=> Undecaprenyl-diphospho-N-acetylmuramoyl--N-acetylglucosamine-L-ala-D-glu-meso-2-6-diaminopimeloyl-D-ala-D-ala + UDP in the cytosol. Udp-N-Acetyl-D-Glucosamine:Undecaprenyl-Diphospho-N-Acetylmuramoyl-L-Alanyl-Gamma-D-Glutamyl-Meso-2,6-Diaminopimeloyl-D-Alanyl-D-Alanine 4-Beta-N-Acetylglucosaminlytransferase (EC 2.4.1.227), encoded by bact:AB656_00985 or lxy:O159_16300.
- UDP-N-acetylmuramoyl-L-alanyl-D-glutamyl-L-lysine + ATP + Ala-Ala <=> UDP-N-acetylmuramoyl-L-alanyl-D-glutamyl-L-lysyl-D-alanyl-D-alanine + ADP + Phosphate + H+ in the cytosol. Udp-N-Acetylmuramoyl-L-Alanyl-D-Glutamyl-L-Lysine:Alanyl-D-Alanine Ligase (Adp-Forming) (EC 6.3.2.10), encoded by slac:SKTS_14590 or pdo:PSDT_0634.
- Bactoprenyl diphosphate + H2O => Phosphate + 2 H+ + Undecaprenylphosphate in the cytosol. Undecaprenyl-diphosphate phosphohydrolase (EC 3.6.1.27), encoded by avc:NCTC10951_01946 or cak:Caul_0713.
- UDPMurAc(oyl-L-Ala-D-gamma-Glu-L-Lys-D-Ala-D-Ala) + Undecaprenylphosphate <=> MurAc(oyl-L-Ala-D-gamma-Glu-L-Lys-D-Ala-D-Ala)-diphospho- undecaprenol + UMP in the cytosol. Udpmurac(Oyl-L-Ala-D-Gamma-Glu-L-Lys-D-Ala-D-Ala):Undecaprenyl-Phosphate Phospho-N-Acetylmuramoyl-Pentapeptide-Transferase (EC 2.7.8.13), encoded by sij:SCIP_0877.
- Undecaprenylphosphate + UDP-N-acetylmuramoyl-L-alanyl-D-glutamyl-6-carboxy-L-lysyl-D-alanyl- D-alanine <=> UMP + Undecaprenyl-diphospho-N-acetylmuramoyl-L-alanyl-D-glutamyl-meso-2-6-diaminopimeloyl-D-alanyl-D-alanine in the cytosol. Udp-N-Acetylmuramoyl-L-Alanyl-Gamma-D-Glutamyl-Meso-2,6-Diaminopimeloyl-D-Alanyl-D-Alanine:Undecaprenyl-Phosphate Phospho-N-Acetylmuramoyl-Pentapeptide-Transferase (EC 2.7.8.13), encoded by sij:SCIP_0877.
- MurAc(oyl-L-Ala-D-gamma-Glu-L-Lys-D-Ala-D-Ala)-diphospho- undecaprenol + UDP-N-acetylglucosamine <=> Undecaprenyl-diphospho-N-acetylmuramoyl-(N-acetylglucosamine)-L-alanyl-gamma-D-glutamyl-L-lysyl-D-alanyl-D-alanine + UDP in the cytosol. Udp-N-Acetyl-D-Glucosamine:N-Acetyl-Alpha-D-Muramyl(Oyl-L-Ala-Gamma-D-Glu-L-Lys-D-Ala-D-Ala)-Diphosphoundecaprenol 4-Beta-N-Acetylglucosaminlytransferase (EC 2.4.1.227), encoded by bact:AB656_00985 or lxy:O159_16300.

Genes: kak:Kalk_16375, rub:GBA63_00140, mmaa:FR932_04695, bbp:BBPR_0104, cpy:Cphy_1337, slac:SKTS_14590, pdo:PSDT_0634, bact:AB656_00985, lxy:O159_16300, avc:NCTC10951_01946, cak:Caul_0713, sij:SCIP_0877